One subsystem of R_gnavus (behzadk/ParaGEM), a genome-scale metabolic model of an organism or community that the file does not name: 3 reactions and 2 genes.
The model file names no subsystems; reactions are grouped by the subsystem or pathway that their identifiers have in BiGG, VMH, KEGG or MetaCyc, so a group may be only a fragment of its pathway.

- Acetyl-CoA + H2O + 2,3,4,5-Tetrahydrodipicolinate -> Coenzyme A + N-Acetyl-L-2-amino-6-oxopimelate in the cytosol. L-2,3,4,5-tetrahydrodipicolinate N2-acetyltransferase (EC 2.3.1.89), encoded by EDN77849_1.
- L-Glutamate + N-Acetyl-L-2-amino-6-oxopimelate <-> 2-Oxoglutarate + N6-Acetyl-LL-2,6-diaminoheptanedioate in the cytosol. E N-acetyl-L,L-diaminopimelate aminotransferase (EC 2.6.1.-), encoded by EDN77170_1.
- H2O + N6-Acetyl-LL-2,6-diaminoheptanedioate <-> LL-2,6-Diaminoheptanedioate + Acetate in the cytosol. N-acetyl-L,L-diaminopimelate deacetylase (EC 3.5.1.47), no gene assigned.

Subsystem: Lysine biosynthesis